Path2Models BMID000000141758: Glycine, serine and threonine metabolism
Organism: Bradyrhizobium sp. (strain BTAi1 / ATCC BAA-1182)
42 reactions and 116 genes.
The model assigns no subsystems; reactions are grouped by the KEGG pathway of their KEGG reaction, so a group may be only a fragment of its pathway. Arrows are two-way because the pipeline did not curate directions.

1. L-serine hydro-lyase (adding homocysteine; L-cystathionine-forming) (MNXR1363_i), EC 4.2.1.22
   H2O + L-cystathionine dizwitterion ⇌ homocysteine zwitterion + L-serine  (intracellular)
   Genes: BBta_0633

2. Trimethylaminoacetate:L-homosysteine S-methyltransferase (MNXR949_i), EC 2.1.1.5
   homocysteine zwitterion + betaine ⇌ N,N-dimethylglycine zwitterion + L-methionine zwitterion  (intracellular)
   Genes: BBta_2188 or BBta_5267 or BBta_5702 or BBta_7061

3. L-Serine:glyoxylate aminotransferase (MNXR5465_i), EC 2.6.1.45
   L-serine + glyoxylate ⇌ glycine + 3-hydroxypyruvate  (intracellular)
   Genes: BBta_0544 or BBta_5728 or BBta_5729 or BBta_4649 or MetaCyc_GJBR_526_MONOMER or MetaCyc_GJBR_5479_MONOMER or MetaCyc_GJBR_5480_MONOMER

4. L-Allothreonine acetaldehyde-lyase (MNXR5056_i), EC 4.1.2.48, 4.1.2.49, 4.1.2.5
   glycine + acetaldehyde ⇌ L-allothreonine zwitterion  (intracellular)
   Genes: BBta_5390

5. sarcosine:oxygen oxidoreductase (demethylating) (MNXR4772_i), EC 1.5.3.1
   H2O + sarcosine + dioxygen ⇌ hydrogen peroxide + glycine + formaldehyde  (intracellular)
   Genes: BBta_1830 or BBta_1832 or BBta_1946 or BBta_1947 or BBta_1948 or BBta_1949 or BBta_2484 or BBta_6497 or MetaCyc_GJBR_1755_MONOMER or MetaCyc_GJBR_1757_MONOMER or MetaCyc_GJBR_1837_MONOMER or MetaCyc_GJBR_1847_MONOMER or MetaCyc_GJBR_1865_MONOMER or MetaCyc_GJBR_1866_MONOMER or MetaCyc_GJBR_1867_MONOMER or MetaCyc_GJBR_1868_MONOMER or MetaCyc_GJBR_2376_MONOMER or MetaCyc_GJBR_6231_MONOMER

6. sarcosine:electron-transfer flavoprotein oxidoreductase (demethylating) (MNXR59169_i), EC 1.5.8.3
   H2O + Electron-transferring flavoprotein + sarcosine ⇌ a reduced electron-transfer flavoprotein + glycine + formaldehyde  (intracellular)
   Genes: BBta_1830 or BBta_1832 or BBta_1946 or BBta_1947 or BBta_1948 or BBta_1949 or BBta_2484 or BBta_6497

7. 5,10-Methylenetetrahydrofolate:glycine hydroxymethyltransferase (MNXR2619_i), EC 2.1.2.1
   (6R)-5,10-methylenetetrahydrofolate + H2O + glycine ⇌ L-serine + (6S)-5,6,7,8-tetrahydrofolate  (intracellular)
   Genes: BBta_4649 or BBta_5449 or MetaCyc_GJBR_4445_MONOMER

8. L-Serine:pyruvate aminotransferase (MNXR4896_i), EC 2.6.1.51
   pyruvate + L-serine ⇌ L-alanine zwitterion + 3-hydroxypyruvate  (intracellular)
   Genes: BBta_0544 or BBta_5728 or BBta_5729

9. D-Glycerate:NAD+ 2-oxidoreductase (MNXR2769_i), EC 1.1.1.26, 1.1.1.29, 1.1.1.79, 1.1.1.81
   H(+) + NADH(2-) + 3-hydroxypyruvate ⇌ D-glycerate + NAD(+)  (intracellular)
   Genes: BBta_1916 or BBta_4284 or BBta_7083 or BBta_0073 or BBta_5085

10. D-Glycerate:NADP+ 2-oxidoreductase (MNXR3016_i), EC 1.1.1.79, 1.1.1.81, 1.1.1.92
   H(+) + 3-hydroxypyruvate + NADPH ⇌ D-glycerate + NADP(+)  (intracellular)
   Genes: BBta_1916 or BBta_4284 or BBta_7083 or BBta_0073 or BBta_5085 or MetaCyc_GJBR_6797_MONOMER

11. ATP:(R)-glycerate 2-phosphotransferase (MNXR2757_i), EC 2.7.1.165, 2.7.1.31
   H(+) + 2-phospho-D-glycerate + ADP ⇌ D-glycerate + ATP  (intracellular)
   Genes: MetaCyc_GJBR_6797_MONOMER

12. L-Aspartate-4-semialdehyde:NADP+ oxidoreductase (phosphorylating) (MNXR832_i), EC 1.2.1.11
   H(+) + 4-phosphonato-L-aspartic acid(2-) + NADPH ⇌ L-aspartate 4-semialdehyde + NADP(+) + phosphate  (intracellular)
   Genes: BBta_0344 or BBta_4365 or MetaCyc_GJBR_335_MONOMER or MetaCyc_GJBR_4167_MONOMER

13. L-Homoserine:NAD+ oxidoreductase (MNXR3044_i), EC 1.1.1.3
   H(+) + NADH(2-) + L-aspartate 4-semialdehyde ⇌ L-homoserine zwitterion + NAD(+)  (intracellular)
   Genes: BBta_3996

14. ATP:L-homoserine O-phosphotransferase (MNXR3047_i), EC 2.7.1.39
   H(+) + O-phosphonato-L-homoserine(2-) + ADP ⇌ ATP + L-homoserine zwitterion  (intracellular)
   Genes: BBta_0949 or MetaCyc_GJBR_912_MONOMER

15. L-homoserine:NADP+ oxidoreductase (MNXR3045_i), EC 1.1.1.3
   H(+) + L-aspartate 4-semialdehyde + NADPH ⇌ L-homoserine zwitterion + NADP(+)  (intracellular)
   Genes: BBta_3996 or MetaCyc_GJBR_3816_MONOMER

16. R08558 (MNXR18214_i), EC 1.1.1.-, 1.1.1.1
   H(+) + betaine aldehyde + NADPH ⇌ NADP(+) + choline  (intracellular)
   Genes: BBta_2190 or BBta_6015 or BBta_6272 or BBta_6705

17. choline:acceptor 1-oxidoreductase (MNXR56289_i), EC 1.1.99.1
   choline + an oxidized electron acceptor ⇌ AH2 + betaine aldehyde  (intracellular)
   Genes: BBta_2190 or BBta_6015 or BBta_6272 or BBta_6705 or MetaCyc_GJBR_2098_MONOMER or MetaCyc_GJBR_5760_MONOMER or MetaCyc_GJBR_6013_MONOMER or MetaCyc_GJBR_6429_MONOMER

18. R08557 (MNXR1151_i), EC 1.1.1.-, 1.1.1.1, 1.1.99.1
   H(+) + NADH(2-) + betaine aldehyde ⇌ NAD(+) + choline  (intracellular)
   Genes: BBta_2190 or BBta_6015 or BBta_6272 or BBta_6705

19. 3-Phospho-D-glycerate:NAD+ 2-oxidoreductase (MNXR4184_i), EC 1.1.1.95
   H(+) + NADH(2-) + 3-phospho-hydroxypyruvate ⇌ 3-phospho-D-glycerate + NAD(+)  (intracellular)
   Genes: BBta_1826 or BBta_2073 or BBta_2880 or BBta_3129 or BBta_3231 or BBta_4121 or BBta_6253 or MetaCyc_GJBR_1751_MONOMER or MetaCyc_GJBR_1986_MONOMER or MetaCyc_GJBR_2737_MONOMER or MetaCyc_GJBR_2974_MONOMER or MetaCyc_GJBR_3074_MONOMER or MetaCyc_GJBR_3939_MONOMER or MetaCyc_GJBR_5995_MONOMER or MetaCyc_GJBR_6618_MONOMER

20. 2-Phospho-D-glycerate 2,3-phosphomutase (MNXR4195_i), EC 5.4.2.1, 5.4.2.4
   3-phospho-D-glycerate ⇌ 2-phospho-D-glycerate  (intracellular)
   Genes: BBta_0198 or BBta_1586 or BBta_2469 or MetaCyc_GJBR_191_MONOMER or MetaCyc_GJBR_1518_MONOMER or MetaCyc_GJBR_2361_MONOMER or MetaCyc_GJBR_4882_MONOMER

21. dihydrolipoylprotein:NAD+ oxidoreductase (MNXR2572_i), EC 1.8.1.4
   H(+) + NADH(2-) + lipoylprotein ⇌ dihydrolipoylprotein + NAD(+)  (intracellular)
   Genes: BBta_0398 or BBta_4459

22. S-aminomethyldihydrolipoylprotein:(6S)-tetrahydrofolate aminomethyltransferase (ammonia-forming) (MNXR55550_i), EC 2.1.2.10
   NH4(+) + dihydrolipoylprotein + (6R)-5,10-methylenetetrahydrofolate ⇌ (6S)-5,6,7,8-tetrahydrofolate + S(8)-aminomethyldihydrolipoylprotein  (intracellular)
   Genes: BBta_5449 or BBta_4649

23. glycine:lipoylprotein oxidoreductase (decarboxylating and acceptor-aminomethylating) (MNXR55549_i), EC 1.4.4.2
   CO(2) + S(8)-aminomethyldihydrolipoylprotein ⇌ glycine + lipoylprotein  (intracellular)
   Genes: BBta_5451

24. L-threonine acetaldehyde-lyase (glycine-forming) (MNXR5055_i), EC 4.1.2.48, 4.1.2.5
   glycine + acetaldehyde ⇌ L-threonine zwitterion  (intracellular)
   Genes: BBta_5390 or MetaCyc_GJBR_5154_MONOMER

25. L-threonine ammonia-lyase (2-oxobutanoate-forming) (MNXR5058_i), EC 4.3.1.19
   NH4(+) + 2-oxobutanoate ⇌ L-threonine zwitterion  (intracellular)
   Genes: BBta_3984 or BBta_5562 or BBta_6086 or MetaCyc_GJBR_3805_MONOMER or MetaCyc_GJBR_5318_MONOMER

26. O-phospho-L-homoserine phosphate-lyase (adding water;L-threonine-forming) (MNXR5064_i), EC 4.2.3.1, 4.2.99.2
   O-phosphonato-L-homoserine(2-) + H2O ⇌ L-threonine zwitterion + phosphate  (intracellular)
   Genes: BBta_0839 or BBta_4458 or MetaCyc_GJBR_805_MONOMER or MetaCyc_GJBR_4254_MONOMER

27. L-threonine:NAD+ oxidoreductase (MNXR5057_i), EC 1.1.1.103
   2 H(+) + NADH(2-) + L-2-amino-3-oxobutanoate ⇌ L-threonine zwitterion + NAD(+)  (intracellular)
   Genes: MetaCyc_GJBR_2032_MONOMER

28. p-cumic alcohol:NAD+ oxidoreductase (MNXR946_i), EC 1.2.1.3, 1.2.1.8
   H2O + betaine aldehyde + NAD(+) ⇌ 2 H(+) + NADH(2-) + betaine  (intracellular)
   Genes: MetaCyc_GJBR_2690_MONOMER

29. Acetyl-CoA:glycine C-acetyltransferase (MNXR2743_i), EC 2.3.1.29, 2.3.1.37
   H(+) + CoA + L-2-amino-3-oxobutanoate ⇌ acetyl-CoA(4-) + glycine  (intracellular)
   Genes: BBta_1580 or MetaCyc_GJBR_1512_MONOMER

30. succinyl-CoA:glycine C-succinyltransferase (decarboxylating) (MNXR628_i), EC 2.3.1.37
   H(+) + glycine + succinyl-CoA(5-) ⇌ CoA + CO(2) + 5-aminolevulinate  (intracellular)
   Genes: BBta_0861 or BBta_4023 or BBta_6405

31. R08050 (MNXR17793_i), EC 1.14.11.-
   2-oxoglutarate + ectoine zwitterion + dioxygen ⇌ 5-hydroxyectoine + CO(2) + succinate(2-)  (intracellular)
   Genes: BBta_1202

32. Glycine:2-oxoglutarate aminotransferase (MNXR33777_i), EC 2.6.1.4, 2.6.1.44
   2-oxoglutarate + glycine ⇌ glyoxylate + L-glutamate  (intracellular)
   Genes: BBta_0544 or BBta_5728 or BBta_5729

33. 3-Phosphoserine:2-oxoglutarate aminotransferase (MNXR32268_i), EC 2.6.1.52
   2-oxoglutarate + O-phospho-L-serine ⇌ 3-phospho-hydroxypyruvate + L-glutamate  (intracellular)
   Genes: BBta_1825 or MetaCyc_GJBR_1750_MONOMER

34. Glycine:ferricytochrome-c oxidoreductase (deaminating) (MNXR14580_i), EC 1.4.2.1
   H2O + 2 ferricytochrome c + glycine ⇌ 2 H(+) + NH4(+) + 2 ferrocytochrome c + glyoxylate  (intracellular)
   Genes: BBta_0544 or BBta_5728 or BBta_5729

35. glycine:oxygen oxidoreductase (deaminating) (MNXR2774_i), EC 1.4.3.19, 1.4.3.3
   H2O + glycine + dioxygen ⇌ NH4(+) + hydrogen peroxide + glyoxylate  (intracellular)
   Genes: BBta_0544 or BBta_5728 or BBta_5729

36. aminoacetone:oxygen oxidoreductase(deaminating) (MNXR314_i), EC 1.4.3.21, 1.4.3.4
   NH4(+) + hydrogen peroxide + methylglyoxal ⇌ ammonioacetone + H2O + dioxygen  (intracellular)
   Genes: BBta_0261 or BBta_2164 or BBta_2728 or BBta_1115 or MetaCyc_GJBR_1073_MONOMER

37. L-serine ammonia-lyase (MNXR4812_i), EC 4.2.1.13, 4.3.1.15, 4.3.1.17, 4.3.1.19
   NH4(+) + pyruvate ⇌ L-serine  (intracellular)
   Genes: BBta_3984 or BBta_5562 or BBta_6086 or MetaCyc_GJBR_7352_MONOMER

38. O-phospho-L-serine phosphohydrolase (MNXR4486_i), EC 3.1.3.2, 3.1.3.26, 3.1.3.3, 3.1.3.8
   H2O + O-phospho-L-serine ⇌ L-serine + phosphate  (intracellular)
   Genes: BBta_6089 or MetaCyc_GJBR_5832_MONOMER

39. CDP-diacylglycerol:L-serine 3-phosphatidyltransferase (MNXR58187_i), EC 2.7.8.8
   H(+) + CMP + 3-sn-phosphatidyl-L-serine ⇌ a CDP-diacylglycerol + L-serine  (intracellular)
   Genes: BBta_3506 or MetaCyc_GJBR_3339_MONOMER

40. L-serine hydro-lyase [adding 1-C-(indol-3-yl)glycerol 3-phosphate; L-tryptophan and glyceraldehyde-3-phosphate-forming] (MNXR5139_i), EC 4.2.1.20
   H2O + D-glyceraldehyde 3-phosphate + L-tryptophan zwitterion ⇌ L-serine + (1S,2R)-1-C-(indol-3-yl)glycerol 3-phosphate(2-)  (intracellular)
   Genes: BBta_0096 or BBta_0097 or MetaCyc_GJBR_92_MONOMER or MetaCyc_GJBR_93_MONOMER

41. L-serine hydro-lyase (adding hydrogen sulfide, L-cysteine-forming) (MNXR35532_i), EC 4.2.1.22, 4.4.1.1
   H2O + L-cysteine zwitterion ⇌ H(+) + L-serine + hydrogen sulfide  (intracellular)
   Genes: BBta_0633

42. ATP:L-aspartate 4-phosphotransferase (MNXR861_i), EC 2.7.2.4
   ATP + L-aspartate(1-) ⇌ 4-phosphonato-L-aspartic acid(2-) + ADP  (intracellular)
   Genes: BBta_7602 or MetaCyc_GJBR_7293_MONOMER